Exchange and demand reactions in an organism or community that the file does not name
Subsystem of 2015_04_28_model (marichards/methanococcus), a genome-scale metabolic model of an organism or community that the file does not name. It holds 48 reactions.

Boundary reactions, extracellular space, both ways: Mg; Phosphate; K; Fe2; Cl-; Co2; Thiamin; fe3; H2O; CO2; Zn2; Nicotinamide_ribonucleotide; Folate; Cu2; Mn2; Ca2; octadecenoate; NH3; H2S; Ni2.
Boundary reactions, extracellular space, leaves the system: H; Nitrate; Na; L-Proline; Taurine; BET; HYXN; Cytosine; Uracil; Urea; ddca; Spermine; Dephospho-CoA; Cobinamide; Octadecanoate (n-C18:0); Oxidized_glutathione; Myristic_acid; Acetate; N2.
Boundary reactions, extracellular space, closed by default: L-Glutamine; Formate; L-Alanine; D-Alanine.
Boundary reactions, cytosol, leaves the system: glycogenn-1; Biomass; EX_Methane.
Boundary reactions, cytosol, enters the system: H2.
Boundary reactions, cytosol, both ways: Hydroxypyruvaldehyde_phosphate.